model_synecho (BioSystemsUM/biomeneco): Phenazine biosynthesis
Organism: an organism or community that the file does not name
9 reactions and 3 genes.

reaction | equation | compartment | EC | gene rule | PMID
(5aS)-5,5a-Dihydrophenazine-1,6-dicarboxylate <=> 5,10-Dihydrophenazine-1,6-dicarboxylate | (5aS)-5,5a-Dihydrophenazine-1,6-dicarboxylate <=> 5,10-Dihydrophenazine-1,6-dicarboxylate | cytoplasmic | - | - | -
5,10-Dihydrophenazine-1,6-dicarboxylate + Oxygen => Phenazine-1,6-dicarboxylic acid + Hydrogen peroxide | Oxygen + 5,10-Dihydrophenazine-1,6-dicarboxylate => Hydrogen peroxide + Phenazine-1,6-dicarboxylic acid | cytoplasmic | - | - | -
(10aS)-10,10a-Dihydrophenazine-1-carboxylate <=> 5,10-Dihydrophenazine-1-carboxylate | (10aS)-10,10a-Dihydrophenazine-1-carboxylate <=> 5,10-Dihydrophenazine-1-carboxylate | cytoplasmic | - | - | -
5,10-Dihydrophenazine-1-carboxylate + Oxygen => Phenazine-1-carboxylate + Hydrogen peroxide | 5,10-Dihydrophenazine-1-carboxylate + Oxygen => Hydrogen peroxide + Phenazine-1-carboxylate | cytoplasmic | - | - | -
(1R,6R)-1,4,5,5a,6,9-Hexahydrophenazine-1,6-dicarboxylate + Oxygen => (1R,10aS)-1,4,10,10a-Tetrahydrophenazine-1-carboxylate + Hydrogen peroxide + CO2 | Oxygen + (1R,6R)-1,4,5,5a,6,9-Hexahydrophenazine-1,6-dicarboxylate => Hydrogen peroxide + CO2 + (1R,10aS)-1,4,10,10a-Tetrahydrophenazine-1-carboxylate | cytoplasmic | - | - | -
(1R,10aS)-1,4,10,10a-Tetrahydrophenazine-1-carboxylate <=> (1R)-1,4,5,10-Tetrahydrophenazine-1-carboxylate | (1R,10aS)-1,4,10,10a-Tetrahydrophenazine-1-carboxylate <=> (1R)-1,4,5,10-Tetrahydrophenazine-1-carboxylate | cytoplasmic | - | - | -
(1R)-1,4,5,10-Tetrahydrophenazine-1-carboxylate + Oxygen => 5,10-Dihydrophenazine + Hydrogen peroxide + CO2 | (1R)-1,4,5,10-Tetrahydrophenazine-1-carboxylate + Oxygen => 5,10-Dihydrophenazine + Hydrogen peroxide + CO2 | cytoplasmic | - | - | -
5,10-Dihydrophenazine + Oxygen <=> Phenazine + Hydrogen peroxide | Oxygen + 5,10-Dihydrophenazine <=> Hydrogen peroxide + Phenazine | cytoplasmic | - | - | -
Chorismate + L-Glutamine => Anthranilate + Pyruvate + L-Glutamate | L-Glutamine + Chorismate => Anthranilate + L-Glutamate + Pyruvate + H+ | cytoplasmic | 4.1.3.27 | WP_010871318.1 or WP_010872839.1 or WP_014407140.1 | -

Genes: WP_010871318.1, WP_010872839.1, WP_014407140.1